One subsystem of AGORA2 Yersinia kristensenii ATCC 33638, a genome-scale metabolic model of Yersinia kristensenii ATCC 33638, version 2.01: 4 reactions and 4 genes.

reaction | equation | compartment | EC | gene rule | PMID
Adenine Phosphoribosyltransferase | Adenine + 5-Phospho-alpha-D-ribose 1-diphosphate → AMP + Diphosphate | cytosol | 2.4.2.7, 2.4.2.8 | g.2094.peg.3230 | -
Guanine Phosphoribosyltransferase | Guanine + 5-Phospho-alpha-D-ribose 1-diphosphate → GMP + Diphosphate | cytosol | 2.4.2.22, 2.4.2.7, 2.4.2.8 | ((g.2094.peg.4010)) or ((g.2094.peg.2542)) | -
Hypoxanthine Phosphoribosyltransferase (Hypoxanthine) | Hypoxanthine + 5-Phospho-alpha-D-ribose 1-diphosphate → IMP + Diphosphate | cytosol | 2.4.2.8 | g.2094.peg.4010 | -
uracil phosphoribosyltransferase | 5-Phospho-alpha-D-ribose 1-diphosphate + uracil → Diphosphate + UMP | cytosol | 2.4.2.9 | g.2094.peg.1901 | -

Subsystem: Nucleotide salvage pathway